Cardiolipin Biosynthesis CL(20:4(5Z,8Z,11Z,14Z)/18:4(6Z,9Z,12Z,15Z)/18:4(6Z,9Z,12Z,15Z)/18:2(9Z,12Z)) (SMP0707570)

Organism: Rattus norvegicus
Category: Metabolite Pathway / Metabolic

Description:
Cardiolipin (CL) is an important component of the inner mitochondrial membrane where it constitutes about 20% of the total lipid composition. It is essential for the optimal function of numerous enzymes that are involved in mitochondrial energy metabolism (Wikipedia). Cardiolipin biosynthesis occurs mainly in the mitochondria, but there also exists an alternative synthesis route for CDP-diacylglycerol that takes place in the endoplasmic reticulum. This second route may supplement this pathway. All membrane-localized enzymes are coloured dark green in the image. First, dihydroxyacetone phosphate (or glycerone phosphate) from glycolysis is used by the cytosolic enzyme glycerol-3-phosphate dehydrogenase [NAD(+)] to synthesize sn-glycerol 3-phosphate. Second, the mitochondrial outer membrane enzyme glycerol-3-phosphate acyltransferase esterifies an acyl-group to the sn-1 position of sn-glycerol 3-phosphate to form 1-acyl-sn-glycerol 3-phosphate (lysophosphatidic acid or LPA). Third, the enzyme 1-acyl-sn-glycerol-3-phosphate acyltransferase converts LPA into phosphatidic acid (PA or 1,2-diacyl-sn-glycerol 3-phosphate) by esterifying an acyl-group to the sn-2 position of the glycerol backbone. PA is then transferred to the inner mitochondrial membrane to continue cardiolipin synthesis. Fourth, magnesium-dependent phosphatidate cytidylyltransferase catalyzes the conversion of PA into CDP-diacylglycerol. Fifth, CDP-diacylglycerol--glycerol-3-phosphate 3-phosphatidyltransferase synthesizes phosphatidylglycerophosphate (PGP). Sixth, phosphatidylglycerophosphatase and protein-tyrosine phosphatase dephosphorylates PGP to form phosphatidylglycerol (PG). Last, cardiolipin synthase catalyzes the synthesis of cardiolipin by transferring a phosphatidyl group from a second CDP-diacylglycerol to PG. It requires a divalent metal cation cofactor.

References:
PMID 15057822, PMID 22673903, PMID 15489334, PMID 15632090